Tryptophan metabolism in Homo sapiens
Subsystem of NCI_H322M_Zielinski_2017_core (PhysiCelldFBA/dfba_sbml_models), a genome-scale metabolic model of Homo sapiens. It holds 12 reactions and 13 genes.
The model file names no subsystems; reactions are grouped by the subsystem or pathway that their identifiers have in BiGG, VMH, KEGG or MetaCyc, so a group may be only a fragment of its pathway.

reaction | equation | compartment | EC | gene rule | PMID
GLUTCOADHm: glutaryl-CoA dehydrogenase (mitochondria) | FAD + Glutaryl-CoA + H+ -> Crotonoyl-CoA + CO2 + FADH2 | mitochondrion | 1.3.8.6, 1.3.99.7 | GCDH or GCDH | -
ECOAH1m: 3-hydroxyacyl-CoA dehydratase (3-hydroxybutanoyl-CoA) (mitochondria) | (S)-3-Hydroxybutanoyl-CoA <-> Crotonoyl-CoA + H2O | mitochondrion | 4.2.1.150, 4.2.1.17, 4.2.1.55 | AUH or ECHS1 or (HADHA and HADHB) | -
HACD1m: 3-hydroxyacyl-CoA dehydrogenase (acetoacetyl-CoA) (mitochondria) | Acetoacetyl-CoA + H+ + NADH <-> (S)-3-Hydroxybutanoyl-CoA + NAD+ | mitochondrion | 1.1.1.35 | HSD17B10 or (HADHA and HADHB) or HADH | -
TRPO2: L-Tryptophan:oxygen 2,3-oxidoreductase (decyclizing) | O2 + L-Tryptophan -> L-Formylkynurenine | cytosol | 1.13.11.11, 1.13.11.52 | TDO2 | -
FKYNH: N-Formyl-L-kynurenine amidohydrolase | L-Formylkynurenine + H2O -> L-Kynurenine + Formate + H+ | cytosol | 3.5.1.9 | - | -
KYN3OX: kynurenine 3-monooxygenase | L-Kynurenine + H+ + NADH + O2 -> H2O + 3-Hydroxy-L-kynurenine + NAD+ | cytosol | 1.14.13.9 | KMO | -
HKYNH: 3-Hydroxy-L-kynurenine hydrolase | H2O + 3-Hydroxy-L-kynurenine -> 3-Hydroxyanthranilate + L-Alanine | cytosol | 3.7.1.3 | KYNU | -
3HAO: 3-hydroxyanthranilate 3,4-dioxygenase | 3-Hydroxyanthranilate + O2 -> 2-Amino-3-carboxymuconate semialdehyde + H+ | cytosol | 1.13.11.6 | HAAO | -
PCLAD: picolinic acid decarboxylase | 2-Amino-3-carboxymuconate semialdehyde + H+ -> 2-Aminomuconate 6-semialdehyde + CO2 | cytosol | 4.1.1.45 | ACMSD | -
AM6SAD: aminomuconate-semialdehyde dehydrogenase | 2-Aminomuconate 6-semialdehyde + H2O + NAD+ -> 2-Aminomuconate + 2 H+ + NADH | cytosol | 1.2.1.32 | - | -
AMCOXO: 2-aminomuconate reductase | 2-Aminomuconate + H+ + H2O + NADH -> 2-Oxoadipate + NAD+ + Ammonium | cytosol | 1.5.1.- | - | -
2OXOADPTm: 2-oxoadipate shuttle (cytosol/mitochondria) | 2-Oxoadipate [cytosol] + 2-Oxoglutarate [mitochondrion] <-> 2-Oxoglutarate [cytosol] + 2-Oxoadipate [mitochondrion] | several | - | SLC25A21 | -